Cardiolipin Biosynthesis CL(14:0/14:0/18:1(11Z)/20:0) (SMP0007366, PW008224)

Organism: Saccharomyces cerevisiae
Category: Metabolic

Summary
The biosynthesis of cardiolipin (CL) begins in the endoplasmic reticulum. Glycerone phosphate interacts with an NADPH resulting in the release of NADP and glycerol 3-phosphate. Glycerol 3-phosphate reacts with glycerol-3-phosphate O-acyltransferase resulting in the release of 1-acyl-sn-glycerol 3-phosphate (lysophosphatidic acid or LysoPA). The resulting compound reacts with an acyl-CoA via lysophosphatidate acyltransferase, resulting in the release of a phosphatidic acid (PA or 1,2-diacyl-sn-glycerol 3-phosphate). Phosphatidic acid is transported to the mitochondrial outer membrane. Once in, it gets transported into the mitochondrial inner membrane. The phosphatidic acid reacts with cytidine triphosphate through a phosphatidate cytidyltransferase resulting in the release of a CDP-diacylglycerol (CDP-DG). The resulting compound reacts with a glycerol 3-phosphate through a CDP-diacylglycerol-glycerol-3-phosphate 3-phosphatidyltransferase resulting in the release of cytidine monophosphate and phosphatidylglycerophosphate (PGP). PGP reacts with phosphatidylglycerophosphatase GEP4 resulting in the release of phosphatidylglycerol (PG). PG reacts with a CDP-DG through a cardiolipin synthase resulting in the release of CL and cytidine monophosphate. Cardiolipin remodelling begins with the removal of an acyl chain to form 1-monolysocardiolipin (1-MLCL) via the lipase Cld1p. This is followed by the enzyme Taz1p transferring an acyl chain from a phospholipid (e.g. phosphatidylcholine) to reform cardiolipin.

Proteins
Glycerol-3-phosphate O-acyltransferase 2 (GPT2, P36148); Glycerol-3-phosphate O-acyltransferase 1 (SCT1, P32784); acyl-CoA:lyso-phospholipid acyltransferase (ALE1, Q08548); Probable 1-acyl-sn-glycerol-3-phosphate acyltransferase (SLC1, P33333); Lipase 4 (TGL4, P36165); Lysophosphatidic acid:oleoyl-CoA acyltransferase 1 (LOA1, Q06508); Lipase 5 (TGL5, Q12043); CDP-diacylglycerol--glycerol-3-phosphate 3-phosphatidyltransferase (PGS1, P25578); Phosphatidate cytidylyltransferase, mitochondrial (TAM41, P53230); Phosphatidylglycerophosphatase GEP4, mitochondrial (GEP4, P38812); Protein UPS1, mitochondrial (UPS1, Q05776); Mitochondrial distribution and morphology protein 34 (MDM34, P53083); Phosphatidate cytidylyltransferase (CDS1, P38221); Mitochondrial distribution and morphology protein 35 (MDM35, O60200); Maintenance of mitochondrial morphology protein 1 (MMM1, P41800); Mitochondrial distribution and morphology protein 10 (MDM10, P18409); Mitochondrial distribution and morphology protein 12 (MDM12, Q92328); Cardiolipin synthase (CMP-forming) (CRD1, Q07560); lipase Cldp1 (CENPK1137D_3078, N1P9W4); transacylase Taz1p (CENPK1137D_1833, N1NWI7)

Metabolites
(2E)-Hexadecenoyl-CoA; 1-MLCL(0:0/16:0/16:0/16:0); 1-palmitoylglycerol 3-phosphate; 2-MLCL(16:0/16:0/16:0/0:0); CDP-DG(14:0/14:0); CDP-DG(18:1(11Z)/20:0); CL(14:0/14:0/18:1(11Z)/20:0); Coenzyme A; Cytidine monophosphate; Cytidine triphosphate; Glycerol 3-phosphate; Glycerone phosphate; Hydrogen Ion; NADP; NADPH; PA(14:0/14:0); PG(14:0/14:0); PGP(14:0/14:0); Palmityl-CoA; Phosphate; Pyrophosphate; Water

Reactions
1. Hydrogen Ion + Glycerone phosphate + NADPH => NADP + Glycerol 3-phosphate
2. (2E)-Hexadecenoyl-CoA + Glycerol 3-phosphate => Coenzyme A + 1-palmitoylglycerol 3-phosphate; catalyst: Glycerol-3-phosphate O-acyltransferase (GPT2, SCT1)
3. Palmityl-CoA + 1-palmitoylglycerol 3-phosphate => Coenzyme A + PA(14:0/14:0); catalyst: oleoyl-CoA: lysophosphatidate acyltransferase (LOA1, ALE1, TGL4, SLC1, TGL5)
4. Transport: PA(14:0/14:0) [Mitochondrial Outer Membrane] => PA(14:0/14:0) [Inner Membrane]; transporter: Ups1/Mdm35p heterodimer (UPS1, MDM35)
5. Transport: PA(14:0/14:0) [Endoplasmic Reticulum] => PA(14:0/14:0) [Mitochondrial Outer Membrane]; transporter: ERMES COMPLEX (MMM1, MDM12, MDM10, MDM34)
6. PA(14:0/14:0) + Cytidine triphosphate + Hydrogen Ion => CDP-DG(14:0/14:0) + Pyrophosphate; catalyst: Phosphatidate cytidylyltransferase (CDS1, TAM41); EC 2.7.7.41
7. CDP-DG(14:0/14:0) + Glycerol 3-phosphate => Cytidine monophosphate + Hydrogen Ion + PGP(14:0/14:0); catalyst: CDP-diacylglycerol--glycerol-3-phosphate 3-phosphatidyltransferase (PGS1); EC 2.7.8.5
8. Water + PGP(14:0/14:0) => PG(14:0/14:0) + Phosphate; catalyst: Phosphatidylglycerophosphatase GEP4, mitochondrial (GEP4); EC 3.1.3.27
9. PG(14:0/14:0) + CDP-DG(18:1(11Z)/20:0) => Cytidine monophosphate + Hydrogen Ion + CL(14:0/14:0/18:1(11Z)/20:0); catalyst: Cardiolipin synthase (CMP-forming) (CRD1); EC 2.7.8.41
10. CL(14:0/14:0/18:1(11Z)/20:0) => CL(14:0/14:0/18:1(11Z)/20:0) (the change is not specified)
11. CL(14:0/14:0/18:1(11Z)/20:0) => 1-MLCL(0:0/16:0/16:0/16:0); catalyst: lipase Cldp1 (CENPK1137D_3078)
12. 1-MLCL(0:0/16:0/16:0/16:0) => 2-MLCL(16:0/16:0/16:0/0:0)
13. 2-MLCL(16:0/16:0/16:0/0:0) => 2-MLCL(16:0/16:0/16:0/0:0) (the change is not specified)
14. 2-MLCL(16:0/16:0/16:0/0:0) => CL(14:0/14:0/18:1(11Z)/20:0); catalyst: transacylase Taz1p (CENPK1137D_1833)